O-glycan degradation in Escherichia coli KTE39
Subsystem of AGORA2 Escherichia coli KTE39, a genome-scale metabolic model of Escherichia coli KTE39, version 2.01. It holds 5 reactions and 3 genes.

- CMP-N-acetyl-beta-neuraminate(2-) + ganglioside GM1 ⇌ CMP + GD1b + proton in the cytosol. GD1b synthase, encoded by WG9_RS19285 or WP_000347211.1.
- N-Acetyl-D-galactosaminyl-1,4-beta-N-acetylneuraminyl-2,3-alpha-D- galactosyl-1,4-beta-D-glucosylceramide + CMP-N-acetyl-beta-neuraminate(2-) ⇌ CMP + GD2 + proton in the cytosol. GD2 synthase, encoded by WP_000347211.1 or WG9_RS19285.
- CMP-N-acetyl-beta-neuraminate(2-) + GT1a ⇌ CMP + GQ1 + proton in the cytosol. GQ1 synthase, encoded by WG9_RS19285 or WP_000347211.1.
- CMP-N-acetyl-beta-neuraminate(2-) + N-acetylneuraminosyl-D-galactosyl-N-acetyl-D-galactosaminyl-(N-acetylneuraminosyl)-D-galactosyl-D-glucosylceramide dianion ⇌ CMP + GT1b + proton in the cytosol. GT1b synthase, encoded by WG9_RS19285 or WP_000347211.1.
- GT1b + Water → N-acetylneuraminate + GD1b in the cytosol. Sialidase, Cytosol (Neu2), encoded by WP_000871498.1.